One subsystem of 1496.5987.PATRIC.KEGGprot.bhi (csbl/cdifficile_diet_interactions), a genome-scale metabolic model of an organism or community that the file does not name: 4 reactions and 4 genes.
The model file names no subsystems; reactions are grouped by the subsystem or pathway that their identifiers have in BiGG, VMH, KEGG or MetaCyc, so a group may be only a fragment of its pathway.
Identifiers like tli:Tlie_1391 are KEGG genes, often of other species, which seem to stand in for this genome's matching genes.

reaction | equation | compartment | EC | gene rule | PMID
L-Lysine 2,3-aminomutase | L-Lysine <-> L-beta-Lysine | cytosol | 5.4.3.2 | tli:Tlie_1391 | -
2,5-Diaminohexanoate:NAD+ oxidoreductase (deaminating) | 2,5-Diaminohexanoate + H2O + NAD <-> 2-Amino-5-oxohexanoate + NADH + NH3 + H+ | cytosol | 1.4.1.12 | cdf:CD630_04420 | -
2,5-Diaminohexanoate:NADP+ oxidoreductase (deaminating) | H2O + NADP + 2,5-Diaminohexanoate <-> NADPH + NH3 + H+ + 2-Amino-5-oxohexanoate | cytosol | 1.4.1.12 | cdf:CD630_04420 | -
Butanoyl-CoA:acetoacetate CoA-transferase | Acetoacetate + Butyryl-CoA <-> Butyrate + Acetoacetyl-CoA | cytosol | 2.8.3.9 | cdc:CD196_2518 or cdf:CD630_26780 | -

Genes: tli:Tlie_1391, cdf:CD630_04420, cdc:CD196_2518, cdf:CD630_26780

Subsystem: Lysine degradation